Biosynthesis of secondary metabolites - Corynebacterium glutamicum SCgG1 (part 2 of 2)
KEGG pathway cgs01110
Organism: Corynebacterium glutamicum SCgG1 (Prokaryotes > Bacteria > Actinomycetota > Corynebacterium)
Projected from a reference pathway through KEGG orthologs, so not all of it need apply to this organism.

Further reactions
* L-Tyrosine <=> 3-(4-Hydroxyphenyl)pyruvate. L-Tyrosine + 2-Oxoglutarate <=> 3-(4-Hydroxyphenyl)pyruvate + L-Glutamate (R00734, EC 2.6.1.9). Catalysed by histidinol-phosphate aminotransferase: C624_01445, C624_10160.
* Isopentenyl diphosphate + Geranyl diphosphate <=> 2-cis,6-trans-Farnesyl diphosphate. Geranyl diphosphate + Isopentenyl diphosphate <=> 2-cis,6-trans-Farnesyl diphosphate + Diphosphate (R08528, EC 2.5.1.68). Catalysed by short-chain Z-isoprenyl diphosphate synthase: C624_05775.
* Dimethylallyl diphosphate <=> tRNA containing 6-isopentenyladenosine. Dimethylallyl diphosphate + tRNA adenine <=> Diphosphate + tRNA containing 6-isopentenyladenosine (R01122, EC 2.5.1.75). Catalysed by tRNA dimethylallyltransferase: miaA (C624_09400).
* Dimethylallyl diphosphate <=> 1-Hydroxy-2-methyl-2-butenyl 4-diphosphate. Dimethylallyl diphosphate + 2 Oxidized ferredoxin + H2O <=> 1-Hydroxy-2-methyl-2-butenyl 4-diphosphate + 2 Reduced ferredoxin + 2 H+ (R08210, EC 1.17.7.4). Catalysed by 4-hydroxy-3-methylbut-2-en-1-yl diphosphate reductase: ispH.
* Menaquinone <=> Menaquinol. Menaquinone + H+ + NADH <=> Menaquinol + NAD+ (R02964, EC 1.6.5.2). Catalysed by NAD(P)H dehydrogenase (quinone): C624_07670.
* 2,3-Dihydroxybenzoate <=> Enterochelin. 6 ATP + 3 2,3-Dihydroxybenzoate + 3 L-Serine <=> Enterochelin + 6 AMP + 6 Diphosphate (R07644, EC 6.3.2.14). Catalysed by enterobactin synthetase component D / holo-[acyl-carrier protein] synthase: C624_09575.
* Phylloquinol <=> Phylloquinone. Phylloquinone + NADH + H+ <=> Phylloquinol + NAD+ (R03816, EC 1.6.5.2). Catalysed by NAD(P)H dehydrogenase (quinone): C624_07670.
* Diacetyl <=> (S)-Acetoin. Diacetyl + NADH + H+ <=> (S)-Acetoin + NAD+ (R09078, EC 1.1.1.304). Catalysed by meso-butanediol dehydrogenase / (S,S)-butanediol dehydrogenase / diacetyl reductase: C624_13140.
* L-Valine <=> 3-Methyl-2-oxobutanoic acid. L-Valine + Pyruvate <=> 3-Methyl-2-oxobutanoic acid + L-Alanine (R01215, EC 2.6.1.66). Catalysed by alanine-synthesizing transaminase: C624_13945.
* 2-Oxoglutarate <=> Succinyl-CoA. 2-Oxoglutarate + CoA + NAD+ <=> Succinyl-CoA + CO2 + NADH + H+ (R08549, EC 1.2.1.105). Catalysed by dihydrolipoyl dehydrogenase: C624_02200; multifunctional 2-oxoglutarate metabolism enzyme: kgd (C624_06485).
* L-Glutamate <=> 2-Oxoglutarate. 2 L-Glutamate + NADP+ <=> L-Glutamine + 2-Oxoglutarate + NADPH + H+ (R00114, EC 1.4.1.13). Catalysed by glutamate synthase (NADPH) large chain: C624_01270; glutamate synthase (NADPH) small chain: gltD (C624_01275).
* L-Glutamate <=> L-Glutamyl 5-phosphate. ATP + L-Glutamate <=> ADP + L-Glutamyl 5-phosphate (R00239, EC 2.7.2.11). Catalysed by glutamate 5-kinase: C624_11445.
* L-Glutamate <=> N-Acetyl-L-glutamate. Acetyl-CoA + L-Glutamate <=> CoA + N-Acetyl-L-glutamate (R00259, EC 2.3.1.1). Catalysed by glutamate N-acetyltransferase / amino-acid N-acetyltransferase: argJ (C624_07780); N-acetylglutamate synthase: C624_13460.
* N-Acetyl-L-glutamate <=> N-Acetyl-L-glutamate 5-phosphate. ATP + N-Acetyl-L-glutamate <=> ADP + N-Acetyl-L-glutamate 5-phosphate (R02649, EC 2.7.2.8). Catalysed by acetylglutamate kinase: C624_07785.
* Uroporphyrinogen I <=> Coproporphyrinogen I. Uroporphyrinogen I <=> Coproporphyrinogen I + 4 CO2 (R04972, EC 4.1.1.37). Catalysed by uroporphyrinogen decarboxylase: hemE.
* Coproporphyrinogen III <=> Coproporphyrin III. Coproporphyrinogen III + 3 Oxygen <=> Coproporphyrin III + 3 Hydrogen peroxide (R04178, EC 1.3.3.15). Catalysed by protoporphyrinogen/coproporphyrinogen III oxidase: C624_02540.
* Protoporphyrin <=> Magnesium protoporphyrin. ATP + Protoporphyrin + Magnesium cation + H2O <=> ADP + Orthophosphate + Magnesium protoporphyrin + 2 H+ (R03877, EC 6.6.1.1). Catalysed by magnesium chelatase subunit I: C624_06070, C624_09660.
* Heme <=> Heme O. Heme + H2O + trans,trans-Farnesyl diphosphate <=> Heme O + Diphosphate (R07411, EC 2.5.1.141). Catalysed by heme o synthase: C624_08630.
* Heme O <=> Heme A. Heme O + H2O + 2 Acceptor <=> Heme A + 2 Reduced acceptor (R07412, EC 1.17.99.9). Catalysed by heme a synthase: C624_08615.
* Heme <=> Biliverdin. Heme + 6 Reduced ferredoxin + 3 Oxygen + 6 H+ <=> Biliverdin + Fe2+ + CO + 6 Oxidized ferredoxin + 3 H2O (R11579, EC 1.14.15.20). Catalysed by heme oxygenase (biliverdin-producing, ferredoxin): C624_10780.
* 3-Phospho-D-glycerate <=> 3-Phospho-D-glyceroyl phosphate. ATP + 3-Phospho-D-glycerate <=> ADP + 3-Phospho-D-glyceroyl phosphate (R01512, EC 2.7.2.3). Catalysed by phosphoglycerate kinase: pgk (C624_08690).
* 3-Phospho-D-glycerate <=> 3-Phosphonooxypyruvate. 3-Phospho-D-glycerate + NAD+ <=> 3-Phosphonooxypyruvate + NADH + H+ (R01513, EC 1.1.1.95). Catalysed by D-3-phosphoglycerate dehydrogenase / 2-oxoglutarate reductase: C624_07255.
* L-Serine <=> Pyruvate. L-Serine <=> Pyruvate + Ammonia (R00220, EC 4.3.1.17, 4.3.1.19). Catalysed by L-serine dehydratase: C624_08975; threonine dehydratase: C624_10285.
* L-Serine <=> O-Phospho-L-serine. O-Phospho-L-serine + H2O <=> L-Serine + Orthophosphate (R00582, EC 3.1.3.3). Catalysed by phosphoserine phosphatase: C624_12400.
* O-Phospho-L-serine <=> 3-Phosphonooxypyruvate. O-Phospho-L-serine + 2-Oxoglutarate <=> 3-Phosphonooxypyruvate + L-Glutamate (R04173, EC 2.6.1.52). Catalysed by phosphoserine aminotransferase: C624_05055.
* L-Cystathionine <=> L-Homocysteine. L-Cystathionine + H2O <=> L-Homocysteine + Ammonia + Pyruvate (R01286, EC 4.4.1.13). Catalysed by cysteine-S-conjugate beta-lyase: C624_11160.
* L-Homocysteine <=> L-Methionine. 5-Methyltetrahydrofolate + L-Homocysteine <=> Tetrahydrofolate + L-Methionine (R00946, EC 2.1.1.13). Catalysed by 5-methyltetrahydrofolate--homocysteine methyltransferase: C624_08335.
* 2-(2'-Methylthio)ethylmalic acid <=> 3-(2'-Methylthio)ethylmalic acid (R08620, EC 4.2.1.170). Catalysed by 3-isopropylmalate/(R)-2-methylmalate dehydratase large subunit: C624_07385.
* 2-Oxo-5-methylthiopentanoic acid <=> Homomethionine. 2-Oxo-5-methylthiopentanoic acid + L-Amino acid <=> Homomethionine + 2-Oxo acid (R08622, EC 2.6.1.-). Catalysed by branched-chain amino acid aminotransferase: C624_10670.
* L-Homocysteine <=> L-Methionine. 5-Methyltetrahydropteroyltri-L-glutamate + L-Homocysteine <=> Tetrahydropteroyltri-L-glutamate + L-Methionine (R04405, EC 2.1.1.14). Catalysed by 5-methyltetrahydropteroyltriglutamate--homocysteine methyltransferase: C624_06535, C624_10295.
* D-Glycerate <=> 2-Phospho-D-glycerate. D-Glycerate + ATP <=> 2-Phospho-D-glycerate + ADP (R08572, EC 2.7.1.165). Catalysed by glycerate 2-kinase: C624_09140, C624_10060.
* 2-Phospho-D-glycerate <=> Phosphoenolpyruvate. 2-Phospho-D-glycerate <=> Phosphoenolpyruvate + H2O (R00658, EC 4.2.1.11). Catalysed by enolase 1/2/3: eno (C624_05705).
* 2-Phospho-D-glycerate <=> 3-Phospho-D-glycerate (R01518, EC 5.4.2.11). Catalysed by 2,3-bisphosphoglycerate-dependent phosphoglycerate mutase: gpmA (C624_02375).
* Ammonia <=> L-Glutamine. L-Glutamine + H2O <=> L-Glutamate + Ammonia (R00256, EC 3.5.1.2, 6.3.5.5). Catalysed by glutaminase: C624_12200; carbamoyl-phosphate synthase large subunit: carB; carbamoyl-phosphate synthase small subunit: C624_08805; phosphoribosylformylglycinamidine synthase subunit PurQ / glutaminase: C624_12715.
* L-Proline <=> (S)-1-Pyrroline-5-carboxylate. L-Proline + NAD+ <=> (S)-1-Pyrroline-5-carboxylate + NADH + H+ (R01248, EC 1.5.1.2). Catalysed by pyrroline-5-carboxylate reductase: C624_02415.
* L-Proline <=> (S)-1-Pyrroline-5-carboxylate. L-Proline + NADP+ <=> (S)-1-Pyrroline-5-carboxylate + NADPH + H+ (R01251, EC 1.5.1.2). Catalysed by pyrroline-5-carboxylate reductase: C624_02415.
* L-Proline <=> (S)-1-Pyrroline-5-carboxylate. L-Proline + Quinone <=> (S)-1-Pyrroline-5-carboxylate + Hydroquinone (R01253, EC 1.5.5.2). Catalysed by RHH-type transcriptional regulator, proline utilization regulon repressor / proline dehydrogenase / delta 1-pyrroline-5-carboxylate dehydrogenase: C624_00700.
* ATP + Glycerol <=> ADP + sn-Glycerol 3-phosphate (R00847, EC 2.7.1.30). Catalysed by glycerol kinase: glpK (C624_14170).
* Links sn-Glycerol 3-phosphate and Glycerol. sn-Glycerol 3-phosphate + H2O <=> Glycerol + Orthophosphate (R00841, EC 3.1.3.21). Catalysed by glycerol-1-phosphatase: C624_07845.
* Links D-Glyceraldehyde and D-Glycerate. D-Glyceraldehyde + NAD+ + H2O <=> D-Glycerate + NADH + H+ (R01752, EC 1.2.1.3). Catalysed by aldehyde dehydrogenase (NAD+): C624_00790, C624_00820, C624_03350, C624_11900, C624_13115.
* Phosphatidate <=> CDP-diacylglycerol. CTP + Phosphatidate <=> Diphosphate + CDP-diacylglycerol (R01799, EC 2.7.7.41). Catalysed by phosphatidate cytidylyltransferase: C624_09780.
* Phosphatidate <=> 1-Acyl-sn-glycerol 3-phosphate. Phosphatidate + CoA <=> 1-Acyl-sn-glycerol 3-phosphate + Acyl-CoA (R02241, EC 2.3.1.51). Catalysed by 1-acyl-sn-glycerol-3-phosphate acyltransferase: C624_10575.
* Links Triacylglycerol and 1,2-Diacyl-sn-glycerol. Triacylglycerol + CoA <=> 1,2-Diacyl-sn-glycerol + Acyl-CoA (R02251, EC 2.3.1.20). Catalysed by diacylglycerol O-acyltransferase / trehalose O-mycolyltransferase / mycolyltransferase Ag85: C624_14115.
* ADP <=> ATP. ATP + NDP <=> ADP + Nucleoside triphosphate (R00331, EC 2.7.4.6). Catalysed by nucleoside-diphosphate kinase: ndk (C624_11505).
* L-Glutamate 5-semialdehyde <=> L-Glutamyl 5-phosphate. L-Glutamate 5-semialdehyde + Orthophosphate + NADP+ <=> L-Glutamyl 5-phosphate + NADPH + H+ (R03313, EC 1.2.1.41). Catalysed by glutamate-5-semialdehyde dehydrogenase: proA (C624_11435).
* N-Acetyl-L-glutamate 5-semialdehyde <=> N-Acetyl-L-glutamate 5-phosphate. N-Acetyl-L-glutamate 5-semialdehyde + Orthophosphate + NADP+ <=> N-Acetyl-L-glutamate 5-phosphate + NADPH + H+ (R03443, EC 1.2.1.38). Catalysed by N-acetyl-gamma-glutamyl-phosphate reductase: argC (C624_07775).
* S-Adenosylmethioninamine + Putrescine <=> Spermidine. S-Adenosylmethioninamine + Putrescine <=> 5'-Methylthioadenosine + Spermidine (R01920, EC 2.5.1.16). Catalysed by spermidine synthase: C624_13260.
* sn-Glycerol 3-phosphate <=> Glycerone phosphate. sn-Glycerol 3-phosphate + NAD+ <=> Glycerone phosphate + NADH + H+ (R00842, EC 1.1.1.94). Catalysed by glycerol-3-phosphate dehydrogenase (NAD(P)+): gpsA (C624_07405).
* sn-Glycerol 3-phosphate <=> Glycerone phosphate. sn-Glycerol 3-phosphate + NADP+ <=> Glycerone phosphate + NADPH + H+ (R00844, EC 1.1.1.94). Catalysed by glycerol-3-phosphate dehydrogenase (NAD(P)+): gpsA.
* sn-Glycerol 3-phosphate <=> Glycerone phosphate. sn-Glycerol 3-phosphate + FAD <=> Glycerone phosphate + FADH2 (R00848, EC 1.1.5.3). Catalysed by glycerol-3-phosphate dehydrogenase: C624_08980.
* D-Ribulose 5-phosphate <=> D-Xylulose 5-phosphate (R01529, EC 5.1.3.1). Catalysed by ribulose-phosphate 3-epimerase: C624_08745.
* 2-Polyprenyl-6-methoxy-1,4-benzoquinone <=> 2-Polyprenyl-3-methyl-6-methoxy-1,4-benzoquinone. 2-Polyprenyl-6-methoxy-1,4-benzoquinone + S-Adenosyl-L-methionine <=> 2-Polyprenyl-3-methyl-6-methoxy-1,4-benzoquinone + S-Adenosyl-L-homocysteine (R08774). Catalysed by demethylmenaquinone methyltransferase / 2-methoxy-6-polyprenyl-1,4-benzoquinol methylase: ubiE.
* D-Fructose 6-phosphate <=> D-Fructose 1,6-bisphosphate. ATP + D-Fructose 6-phosphate <=> ADP + D-Fructose 1,6-bisphosphate (R00756, EC 2.7.1.11). Catalysed by ATP-dependent phosphofructokinase / diphosphate-dependent phosphofructokinase: C624_07070.
* D-Fructose 1,6-bisphosphate <=> Glycerone phosphate + D-Glyceraldehyde 3-phosphate (R01068, EC 4.1.2.13). Catalysed by fructose-bisphosphate aldolase, class II: C624_13580.
* D-Glyceraldehyde 3-phosphate <=> Glycerone phosphate (R01015, EC 5.3.1.1). Catalysed by triosephosphate isomerase (TIM): tpiA (C624_08685).
* D-Glyceraldehyde 3-phosphate <=> 3-Phospho-D-glyceroyl phosphate. D-Glyceraldehyde 3-phosphate + Orthophosphate + NAD+ <=> 3-Phospho-D-glyceroyl phosphate + NADH + H+ (R01061, EC 1.2.1.12). Catalysed by glyceraldehyde 3-phosphate dehydrogenase (phosphorylating): C624_05535, C624_08695.
* D-Glyceraldehyde 3-phosphate + D-Fructose 6-phosphate <=> D-Erythrose 4-phosphate + D-Xylulose 5-phosphate. D-Fructose 6-phosphate + D-Glyceraldehyde 3-phosphate <=> D-Erythrose 4-phosphate + D-Xylulose 5-phosphate (R01067, EC 2.2.1.1). Catalysed by transketolase: C624_08635.
* D-Glyceraldehyde 3-phosphate + Sedoheptulose 7-phosphate <=> D-Xylulose 5-phosphate + D-Ribose 5-phosphate. Sedoheptulose 7-phosphate + D-Glyceraldehyde 3-phosphate <=> D-Ribose 5-phosphate + D-Xylulose 5-phosphate (R01641, EC 2.2.1.1). Catalysed by transketolase: C624_08635.
* D-Ribose 5-phosphate <=> 5-Phospho-alpha-D-ribose 1-diphosphate. ATP + D-Ribose 5-phosphate <=> AMP + 5-Phospho-alpha-D-ribose 1-diphosphate (R01049, EC 2.7.6.1). Catalysed by ribose-phosphate pyrophosphokinase: C624_05560.
* D-Glyceraldehyde 3-phosphate + Sedoheptulose 7-phosphate <=> D-Erythrose 4-phosphate + D-Fructose 6-phosphate. Sedoheptulose 7-phosphate + D-Glyceraldehyde 3-phosphate <=> D-Erythrose 4-phosphate + D-Fructose 6-phosphate (R08575, EC 2.2.1.2). Catalysed by transaldolase: C624_08640.
* D-Fructose 6-phosphate <=> D-Fructose 1,6-bisphosphate. D-Fructose 1,6-bisphosphate + H2O <=> D-Fructose 6-phosphate + Orthophosphate (R00762, EC 3.1.3.11). Catalysed by fructose-1,6-bisphosphatase II: glpX (C624_05870).
* D-Fructose 6-phosphate <=> D-Fructose 1,6-bisphosphate. Diphosphate + D-Fructose 6-phosphate <=> Orthophosphate + D-Fructose 1,6-bisphosphate (R00764, EC 2.7.1.90). Catalysed by ATP-dependent phosphofructokinase / diphosphate-dependent phosphofructokinase: C624_07070.
* 2-Oxoadipate <=> Glutaryl-CoA. 2-Oxoadipate + CoA + NAD+ <=> Glutaryl-CoA + CO2 + NADH + H+ (R01933, EC 1.2.1.-). Catalysed by dihydrolipoyl dehydrogenase: C624_02200.
* Glutaryl-CoA <=> Crotonoyl-CoA. Glutaryl-CoA + Electron-transferring flavoprotein <=> Crotonoyl-CoA + Reduced electron-transferring flavoprotein + CO2 (R02488, EC 1.3.8.6). Catalysed by glutaryl-CoA dehydrogenase: C624_01825.
* Indole <=> L-Tryptophan. L-Serine + Indole <=> L-Tryptophan + H2O (R00674, EC 4.2.1.20). Catalysed by tryptophan synthase alpha chain: trpA; tryptophan synthase beta chain: C624_14890.
* meso-2,6-Diaminoheptanedioate <=> L-2-Amino-6-oxoheptanedioate. meso-2,6-Diaminoheptanedioate + NADP+ + H2O <=> L-2-Amino-6-oxoheptanedioate + Ammonia + NADPH + H+ (R02755, EC 1.4.1.16). Catalysed by diaminopimelate dehydrogenase: C624_12875.
* Propanoyl-CoA <=> (S)-Methylmalonyl-CoA. ATP + Propanoyl-CoA + HCO3- <=> ADP + Orthophosphate + (S)-Methylmalonyl-CoA (R01859, EC 6.4.1.3). Catalysed by acetyl-CoA/propionyl-CoA/long-chain acyl-CoA carboxylase, biotin carboxylase, biotin carboxyl carrier protein: C624_04320; propionyl-CoA/long-chain acyl-CoA carboxylase carboxyl transferase subunit: C624_04355, C624_04360; acyl-CoA carboxylase epsilon subunit: C624_04350.
* Prephenate <=> 3-(4-Hydroxyphenyl)pyruvate. Prephenate + NAD+ <=> 3-(4-Hydroxyphenyl)pyruvate + CO2 + NADH + H+ (R01728, EC 1.3.1.12). Catalysed by prephenate dehydrogenase: C624_01460.
* Isocitrate <=> Oxalosuccinate. Isocitrate + NADP+ <=> Oxalosuccinate + NADPH + H+ (R01899, EC 1.1.1.42). Catalysed by isocitrate dehydrogenase: C624_04130.
* Oxalosuccinate <=> 2-Oxoglutarate. Oxalosuccinate <=> 2-Oxoglutarate + CO2 (R00268, EC 1.1.1.42). Catalysed by isocitrate dehydrogenase: C624_04130.
* (S)-Malate <=> Oxaloacetate. (S)-Malate + Quinone <=> Oxaloacetate + Hydroquinone (R00361, EC 1.1.5.4). Catalysed by malate dehydrogenase (quinone): C624_09680.
* (S)-Malate <=> Fumarate. (S)-Malate <=> Fumarate + H2O (R01082, EC 4.2.1.2). Catalysed by fumarate hydratase, class II: fumC (C624_05850).
* D-Glucose 1-phosphate <=> alpha-D-Glucose 6-phosphate (R00959, EC 5.4.2.2). Catalysed by phosphoglucomutase: C624_12480.
* alpha-D-Glucose 6-phosphate <=> beta-D-Glucose 6-phosphate (R02739, EC 5.1.3.15, 5.3.1.9). Catalysed by glucose-6-phosphate 1-epimerase: C624_11305; glucose-6-phosphate isomerase: pgi (C624_05175).
* beta-D-Glucose 6-phosphate <=> D-Glucono-1,5-lactone 6-phosphate. beta-D-Glucose 6-phosphate + NADP+ <=> D-Glucono-1,5-lactone 6-phosphate + NADPH + H+ (R02736, EC 1.1.1.363, 1.1.1.49). Catalysed by glucose-6-phosphate 1-dehydrogenase: C624_08645.
* D-Glucono-1,5-lactone 6-phosphate <=> 6-Phospho-D-gluconate. D-Glucono-1,5-lactone 6-phosphate + H2O <=> 6-Phospho-D-gluconate (R02035, EC 3.1.1.31). Catalysed by 6-phosphogluconolactonase: C624_08655.
* 6-Phospho-D-gluconate <=> D-Ribulose 5-phosphate. 6-Phospho-D-gluconate + NADP+ <=> D-Ribulose 5-phosphate + CO2 + NADPH + H+ (R01528, EC 1.1.1.44). Catalysed by 6-phosphogluconate dehydrogenase: C624_08050.
* 6-Phospho-D-gluconate <=> D-Ribulose 5-phosphate. 6-Phospho-D-gluconate + NAD+ <=> D-Ribulose 5-phosphate + CO2 + NADH + H+ (R10221, EC 1.1.1.343). Catalysed by 6-phosphogluconate dehydrogenase: C624_08050.
* beta-D-Glucose 6-phosphate <=> D-Glucono-1,5-lactone 6-phosphate. beta-D-Glucose 6-phosphate + NAD+ <=> D-Glucono-1,5-lactone 6-phosphate + NADH + H+ (R10907, EC 1.1.1.363). Catalysed by glucose-6-phosphate 1-dehydrogenase: C624_08645.
* alpha-D-Glucose 6-phosphate <=> beta-D-Fructose 6-phosphate (R02740, EC 5.3.1.9). Catalysed by glucose-6-phosphate isomerase: pgi.
* alpha-D-Glucose 6-phosphate <=> D-Fructose 6-phosphate (R13199, EC 5.3.1.9). Catalysed by glucose-6-phosphate isomerase: pgi.
* D-Glucose 1-phosphate <=> D-Glucose 6-phosphate (R08639, EC 5.4.2.2). Catalysed by phosphoglucomutase: C624_12480.
* D-Glucose 6-phosphate <=> D-Glucose. ATP + D-Glucose <=> ADP + D-Glucose 6-phosphate (R00299, EC 2.7.1.2). Catalysed by glucokinase: C624_10580, C624_13015.
* D-Gluconic acid <=> 6-Phospho-D-gluconate. ATP + D-Gluconic acid <=> ADP + 6-Phospho-D-gluconate (R01737, EC 2.7.1.12). Catalysed by gluconokinase: C624_12225; gluconokinase: C624_14770.
* D-Glucose 6-phosphate <=> D-Fructose 6-phosphate (R00771, EC 5.3.1.9). Catalysed by glucose-6-phosphate isomerase: pgi.
* D-Glucose 6-phosphate <=> 1D-myo-Inositol 3-phosphate (R07324, EC 5.5.1.4). Catalysed by myo-inositol-1-phosphate synthase: C624_14715.
* 1D-myo-Inositol 3-phosphate <=> myo-Inositol. 1D-myo-Inositol 3-phosphate + H2O <=> myo-Inositol + Orthophosphate (R01187, EC 3.1.3.25). Catalysed by myo-inositol-1(or 4)-monophosphatase: C624_09220, C624_10130.
* myo-Inositol <=> 2,4,6/3,5-Pentahydroxycyclohexanone. myo-Inositol + NAD+ <=> 2,4,6/3,5-Pentahydroxycyclohexanone + NADH + H+ (R01183, EC 1.1.1.18). Catalysed by myo-inositol 2-dehydrogenase / D-chiro-inositol 1-dehydrogenase: C624_01155, C624_10205, C624_15020, C624_15025.
* Starch <=> D-Glucose 1-phosphate. Starch + Orthophosphate <=> Amylose + D-Glucose 1-phosphate (R02111, EC 2.4.1.1). Catalysed by glycogen phosphorylase: C624_07355, C624_10090; 4-alpha-glucanotransferase: C624_11100.
* Starch <=> Maltose + Dextrin. Starch <=> Dextrin + Maltose (R02112, EC 3.2.1.1). Catalysed by maltose alpha-D-glucosyltransferase / alpha-amylase: C624_11130.
* Maltodextrin <=> Maltose. Maltodextrin + H2O <=> Maltose (R11262, EC 3.2.1.1). Catalysed by maltose alpha-D-glucosyltransferase / alpha-amylase: C624_11130.
* L-Homoserine <=> O-Succinyl-L-homoserine. Succinyl-CoA + L-Homoserine <=> CoA + O-Succinyl-L-homoserine (R01777, EC 2.3.1.46). Catalysed by homoserine O-acetyltransferase/O-succinyltransferase: metX (C624_04060), C624_05115.
* O-Succinyl-L-homoserine <=> Succinate + L-Cystathionine. O-Succinyl-L-homoserine + L-Cysteine <=> L-Cystathionine + Succinate (R03260, EC 2.5.1.48). Catalysed by cystathionine gamma-synthase: C624_11990.
* Succinate <=> Succinyl-CoA. ATP + Succinate + CoA <=> ADP + Orthophosphate + Succinyl-CoA (R00405, EC 6.2.1.5). Catalysed by succinyl-CoA synthetase alpha subunit: C624_12590; succinyl-CoA synthetase beta subunit: sucC (C624_12595).
* Succinate <=> Fumarate. Quinone + Succinate <=> Hydroquinone + Fumarate (R02164, EC 1.3.5.1). Catalysed by succinate dehydrogenase flavoprotein subunit: sdhA (C624_02225); succinate dehydrogenase iron-sulfur subunit: C624_02230; succinate dehydrogenase cytochrome b subunit: C624_02220.
* Succinate <=> Succinyl-CoA. Succinyl-CoA + Acetate <=> Acetyl-CoA + Succinate (R10343, EC 2.8.3.18). Catalysed by succinyl-CoA:acetate CoA-transferase: C624_03090, C624_12610.
* L-Threonine <=> 2-Oxobutanoate. L-Threonine <=> 2-Oxobutanoate + Ammonia (R00996, EC 4.3.1.19). Catalysed by threonine dehydratase: C624_10285.
* Fe-coproporphyrin III <=> Coproporphyrin III. Fe-coproporphyrin III + 2 H+ <=> Coproporphyrin III + Fe2+ (R11329, EC 4.99.1.9). Catalysed by protoporphyrin/coproporphyrin ferrochelatase: hemH.
* Aminofructose 6-phosphate <=> Iminoerythrose 4-phosphate. Aminofructose 6-phosphate + D-Ribose 5-phosphate <=> Iminoerythrose 4-phosphate + Sedoheptulose 7-phosphate (R06590, EC 2.2.1.1). Catalysed by transketolase: C624_08635.
* AMP <=> ADP. ATP + AMP <=> 2 ADP (R00127, EC 2.7.4.3). Catalysed by adenylate kinase: adk (C624_03400).
* IMP <=> 1-(5'-Phosphoribosyl)-5-formamido-4-imidazolecarboxamide. IMP + H2O <=> 1-(5'-Phosphoribosyl)-5-formamido-4-imidazolecarboxamide (R01127, EC 3.5.4.10). Catalysed by phosphoribosylaminoimidazolecarboxamide formyltransferase / IMP cyclohydrolase: purH (C624_05225).
* IMP <=> Xanthosine 5'-phosphate. IMP + NAD+ + H2O <=> Xanthosine 5'-phosphate + NADH + H+ (R01130, EC 1.1.1.205). Catalysed by IMP dehydrogenase: C624_03790, C624_03795.
* Xanthosine 5'-phosphate <=> Xanthine. Xanthosine 5'-phosphate + Diphosphate <=> Xanthine + 5-Phospho-alpha-D-ribose 1-diphosphate (R02142, EC 2.4.2.8). Catalysed by hypoxanthine phosphoribosyltransferase: C624_13240.
* Xanthosine 5'-phosphate <=> Xanthosine. Xanthosine 5'-phosphate + H2O <=> Xanthosine + Orthophosphate (R02719, EC 3.1.3.5). Catalysed by 5'-nucleotidase: C624_00130, C624_02025; 5'-nucleotidase: C624_10900.
* Xanthosine <=> Xanthine. Xanthosine + H2O <=> Xanthine + D-Ribose (R02143, EC 3.2.2.1). Catalysed by purine nucleosidase: C624_13875.
* L-Asparagine <=> L-Aspartate. L-Asparagine + H2O <=> L-Aspartate + Ammonia (R00485, EC 3.5.1.1). Catalysed by L-asparaginase: C624_10365.
* Sulfate <=> Adenylyl sulfate. ATP + Sulfate <=> Diphosphate + Adenylyl sulfate (R00529, EC 2.7.7.4). Catalysed by sulfate adenylyltransferase subunit 1: C624_13770; sulfate adenylyltransferase subunit 2: C624_13775.
* L-Asparagine <=> L-Aspartate. ATP + L-Aspartate + L-Glutamine + H2O <=> AMP + Diphosphate + L-Asparagine + L-Glutamate (R00578, EC 6.3.5.4). Catalysed by asparagine synthase (glutamine-hydrolysing): C624_10635.
* (S)-Lactate <=> Pyruvate. (S)-Lactate + NAD+ <=> Pyruvate + NADH + H+ (R00703, EC 1.1.1.27). Catalysed by L-lactate dehydrogenase: ldh (C624_14320).
* Ethanol <=> Acetaldehyde. Ethanol + NADP+ <=> Acetaldehyde + NADPH + H+ (R00746, EC 1.1.1.2). Catalysed by alcohol dehydrogenase (NADP+): C624_02030.
* Ethanol <=> Acetaldehyde. Ethanol + NAD+ <=> Acetaldehyde + NADH + H+ (R00754, EC 1.1.1.1). Catalysed by S-(hydroxymethyl)glutathione dehydrogenase / alcohol dehydrogenase: C624_00825; alcohol dehydrogenase, propanol-preferring: C624_13730.
* 5-Phosphoribosylamine <=> 5-Phospho-alpha-D-ribose 1-diphosphate. 5-Phosphoribosylamine + Diphosphate + L-Glutamate <=> L-Glutamine + 5-Phospho-alpha-D-ribose 1-diphosphate + H2O (R01072, EC 2.4.2.14). Catalysed by amidophosphoribosyltransferase: C624_12690.
* L-Leucine <=> 4-Methyl-2-oxopentanoate. L-Leucine + 2-Oxoglutarate <=> 4-Methyl-2-oxopentanoate + L-Glutamate (R01090, EC 2.6.1.42). Catalysed by branched-chain amino acid aminotransferase: C624_10670.
* beta-D-Glucose <=> beta-D-Glucose 6-phosphate. ATP + beta-D-Glucose <=> ADP + beta-D-Glucose 6-phosphate (R01600, EC 2.7.1.2). Catalysed by glucokinase: C624_10580, C624_13015.
* beta-D-Glucose <=> beta-D-Glucose 6-phosphate. Polyphosphate + beta-D-Glucose <=> Polyphosphate + beta-D-Glucose 6-phosphate (R02187, EC 2.7.1.63). Catalysed by polyphosphate glucokinase: C624_09225.
* Apo-[acyl-carrier protein] <=> Acyl-carrier protein. CoA + Apo-[acyl-carrier protein] <=> Adenosine 3',5'-bisphosphate + Acyl-carrier protein (R01625, EC 2.7.8.7). Catalysed by holo-[acyl-carrier protein] synthase: acpS (C624_12255); enterobactin synthetase component D / holo-[acyl-carrier protein] synthase: C624_09575.
* alpha-D-Glucose <=> alpha-D-Glucose 6-phosphate. ATP + alpha-D-Glucose <=> ADP + alpha-D-Glucose 6-phosphate (R01786, EC 2.7.1.2). Catalysed by glucokinase: C624_10580, C624_13015.
* alpha-D-Glucose <=> alpha-D-Glucose 6-phosphate. Polyphosphate + alpha-D-Glucose <=> Polyphosphate + alpha-D-Glucose 6-phosphate (R02189, EC 2.7.1.63). Catalysed by polyphosphate glucokinase: C624_09225.
* N-Acetylornithine <=> N-Acetyl-L-glutamate 5-semialdehyde. N-Acetylornithine + 2-Oxoglutarate <=> N-Acetyl-L-glutamate 5-semialdehyde + L-Glutamate (R02283, EC 2.6.1.11). Catalysed by acetylornithine/N-succinyldiaminopimelate aminotransferase: argD (C624_07790).
* Prunasin <=> Mandelonitrile. Prunasin + H2O <=> Mandelonitrile + D-Glucose (R02558, EC 3.2.1.21). Catalysed by beta-glucosidase: C624_01965.
* (R,R)-Butane-2,3-diol <=> (R)-Acetoin. (R,R)-Butane-2,3-diol + NAD+ <=> (R)-Acetoin + NADH + H+ (R02946, EC 1.1.1.4). Catalysed by meso-butanediol dehydrogenase / (S,S)-butanediol dehydrogenase / diacetyl reductase: C624_13140.
* Prunasin <=> Amygdalin. Prunasin + D-Glucose <=> Amygdalin + H2O (R02985, EC 3.2.1.21). Catalysed by beta-glucosidase: C624_01965.
* (S,S)-Butane-2,3-diol <=> (S)-Acetoin. (S,S)-Butane-2,3-diol + NAD+ <=> (S)-Acetoin + NADH + H+ (R03707, EC 1.1.1.76). Catalysed by meso-butanediol dehydrogenase / (S,S)-butanediol dehydrogenase / diacetyl reductase: C624_13140.
* 5-Phosphoribosylamine <=> 5'-Phosphoribosylglycinamide. ATP + 5-Phosphoribosylamine + Glycine <=> ADP + Orthophosphate + 5'-Phosphoribosylglycinamide (R04144, EC 6.3.4.13). Catalysed by phosphoribosylamine---glycine ligase: C624_12770.
* 5'-Phosphoribosylglycinamide <=> 5'-Phosphoribosyl-N-formylglycinamide. 10-Formyltetrahydrofolate + 5'-Phosphoribosylglycinamide <=> Tetrahydrofolate + 5'-Phosphoribosyl-N-formylglycinamide (R04325, EC 2.1.2.2). Catalysed by phosphoribosylglycinamide formyltransferase 1: purN (C624_05220).
* 5'-Phosphoribosyl-N-formylglycinamide <=> 2-(Formamido)-N1-(5'-phosphoribosyl)acetamidine. ATP + 5'-Phosphoribosyl-N-formylglycinamide + L-Glutamine + H2O <=> ADP + Orthophosphate + 2-(Formamido)-N1-(5'-phosphoribosyl)acetamidine + L-Glutamate (R04463, EC 6.3.5.3). Catalysed by phosphoribosylformylglycinamidine synthase subunit PurS: C624_12720; phosphoribosylformylglycinamidine synthase subunit PurQ / glutaminase: C624_12715; phosphoribosylformylglycinamidine synthase subunit PurL: C624_12710.
* 2-(Formamido)-N1-(5'-phosphoribosyl)acetamidine <=> Aminoimidazole ribotide. ATP + 2-(Formamido)-N1-(5'-phosphoribosyl)acetamidine <=> ADP + Orthophosphate + Aminoimidazole ribotide (R04208, EC 6.3.3.1). Catalysed by phosphoribosylformylglycinamidine cyclo-ligase: C624_12685.
* Aminoimidazole ribotide <=> 5-Carboxyamino-1-(5-phospho-D-ribosyl)imidazole. ATP + Aminoimidazole ribotide + HCO3- <=> ADP + Orthophosphate + 5-Carboxyamino-1-(5-phospho-D-ribosyl)imidazole (R07404, EC 6.3.4.18). Catalysed by 5-(carboxyamino)imidazole ribonucleotide synthase: C624_04375.
* 5-Carboxyamino-1-(5-phospho-D-ribosyl)imidazole <=> 1-(5-Phospho-D-ribosyl)-5-amino-4-imidazolecarboxylate (R07405, EC 5.4.99.18). Catalysed by 5-(carboxyamino)imidazole ribonucleotide mutase: C624_04390.
* 1-(5-Phospho-D-ribosyl)-5-amino-4-imidazolecarboxylate <=> 1-(5'-Phosphoribosyl)-5-amino-4-(N-succinocarboxamide)-imidazole. ATP + 1-(5-Phospho-D-ribosyl)-5-amino-4-imidazolecarboxylate + L-Aspartate <=> ADP + Orthophosphate + 1-(5'-Phosphoribosyl)-5-amino-4-(N-succinocarboxamide)-imidazole (R04591, EC 6.3.2.6). Catalysed by phosphoribosylaminoimidazole-succinocarboxamide synthase: C624_12750.
* 1-(5'-Phosphoribosyl)-5-amino-4-(N-succinocarboxamide)-imidazole <=> 1-(5'-Phosphoribosyl)-5-amino-4-imidazolecarboxamide. 1-(5'-Phosphoribosyl)-5-amino-4-(N-succinocarboxamide)-imidazole <=> Fumarate + 1-(5'-Phosphoribosyl)-5-amino-4-imidazolecarboxamide (R04559, EC 4.3.2.2). Catalysed by adenylosuccinate lyase: C624_12760.
* 1-(5'-Phosphoribosyl)-5-amino-4-imidazolecarboxamide <=> 1-(5'-Phosphoribosyl)-5-formamido-4-imidazolecarboxamide. 10-Formyltetrahydrofolate + 1-(5'-Phosphoribosyl)-5-amino-4-imidazolecarboxamide <=> Tetrahydrofolate + 1-(5'-Phosphoribosyl)-5-formamido-4-imidazolecarboxamide (R04560, EC 2.1.2.3). Catalysed by phosphoribosylaminoimidazolecarboxamide formyltransferase / IMP cyclohydrolase: purH.
* 5'-Phosphoribosylglycinamide <=> 5'-Phosphoribosyl-N-formylglycinamide. Formate + ATP + 5'-Phosphoribosylglycinamide <=> ADP + Orthophosphate + 5'-Phosphoribosyl-N-formylglycinamide (R06974, EC 6.3.1.21). Catalysed by phosphoribosylglycinamide formyltransferase 2: purT (C624_13555).
* 2-Octaprenyl-6-methoxy-1,4-benzoquinone <=> 2-Octaprenyl-3-methyl-6-methoxy-1,4-benzoquinone. 2-Octaprenyl-6-methoxy-1,4-benzoquinone + S-Adenosyl-L-methionine <=> 2-Octaprenyl-3-methyl-6-methoxy-1,4-benzoquinone + S-Adenosyl-L-homocysteine (R04990). Catalysed by demethylmenaquinone methyltransferase / 2-methoxy-6-polyprenyl-1,4-benzoquinol methylase: ubiE.
* meso-2,3-Butanediol <=> (R)-Acetoin. meso-2,3-Butanediol + NAD+ <=> (R)-Acetoin + NADH + H+ (R10505, EC 1.1.1.-). Catalysed by meso-butanediol dehydrogenase / (S,S)-butanediol dehydrogenase / diacetyl reductase: C624_13140.
* Very-long-chain acyl-CoA <=> Very-long-chain alpha-carboxyacyl-CoA. ATP + Very-long-chain acyl-CoA + HCO3- <=> ADP + Orthophosphate + Very-long-chain alpha-carboxyacyl-CoA (R13256, EC 6.4.1.-). Catalysed by acetyl-CoA/propionyl-CoA/long-chain acyl-CoA carboxylase, biotin carboxylase, biotin carboxyl carrier protein: C624_04320; long-chain acyl-CoA carboxylase carboxyl transferase subunit: C624_14080; propionyl-CoA/long-chain acyl-CoA carboxylase carboxyl transferase subunit: C624_04355, C624_04360; acyl-CoA carboxylase epsilon subunit: C624_04350.
* Meromycolic acid <=> Meromycoloyl-[acp Pks13]. ATP + Meromycolic acid + Acyl-carrier protein <=> AMP + Diphosphate + Meromycoloyl-[acp Pks13] (R13274, EC 6.2.1.-). Catalysed by fatty acyl-AMP ligase FadD32: C624_14090.
* Trehalose mycolic-beta-ketoester <=> Trehalose monomycolate. Trehalose monomycolate + NADP+ <=> Trehalose mycolic-beta-ketoester + NADPH + H+ (R13276). Catalysed by mycolic acid reductase: C624_12155.
* Trehalose monomycolate <=> Trehalose dimycolate + alpha,alpha-Trehalose. 2 Trehalose monomycolate <=> alpha,alpha-Trehalose + Trehalose dimycolate (R13277, EC 2.3.1.122). Catalysed by diacylglycerol O-acyltransferase / trehalose O-mycolyltransferase / mycolyltransferase Ag85: C624_14115.
* Links Sinigrin and Sinigrin-6-phosphate. Sinigrin + Protein N(pi)-phospho-L-histidine <=> Sinigrin-6-phosphate + Protein histidine (R13791, EC 2.7.1.-). Catalysed by beta-glucoside PTS system EIICBA component: C624_07605, C624_13295, C624_13920.
* UDP-glucose <=> D-Glucose 1-phosphate. UTP + D-Glucose 1-phosphate <=> Diphosphate + UDP-glucose (R00289, EC 2.7.7.9). Catalysed by UTP--glucose-1-phosphate uridylyltransferase: C624_02205, C624_05320.
* Sucrose <=> D-Fructose. Sucrose + H2O <=> D-Fructose + D-Glucose (R00801, EC 3.2.1.26). Catalysed by beta-fructofuranosidase: C624_06420, C624_12995.
* UDP-glucose <=> alpha,alpha'-Trehalose 6-phosphate. UDP-glucose + alpha-D-Glucose 6-phosphate <=> UDP + alpha,alpha'-Trehalose 6-phosphate (R02737, EC 2.4.1.15). Catalysed by trehalose 6-phosphate synthase: C624_12910.
* alpha,alpha'-Trehalose 6-phosphate <=> alpha,alpha-Trehalose. alpha,alpha'-Trehalose 6-phosphate + H2O <=> alpha,alpha-Trehalose + Orthophosphate (R02778, EC 3.1.3.12). Catalysed by trehalose 6-phosphate phosphatase: C624_12920.
* Enzyme N6-(dihydrolipoyl)lysine + NAD+ <=> Enzyme N6-(lipoyl)lysine + NADH + H+ (R07618, EC 1.8.1.4). Catalysed by dihydrolipoyl dehydrogenase: C624_02200.
* Sinigrin-6-phosphate + H2O <=> Allyl isothiocyanate + Sulfate + D-Glucose 6-phosphate (R13792, EC 3.2.1.86). Catalysed by 6-phospho-beta-glucosidase: C624_13290, C624_13915.

Other genes on the map
* C624_14085: hypothetical protein [K12437]

Modules complete in this genome
* Valine/isoleucine biosynthesis, pyruvate => valine / 2-oxobutanoate => isoleucine (M00019)
* Cysteine biosynthesis, serine => cysteine (M00021)
* Shikimate pathway, phosphoenolpyruvate + erythrose-4P => chorismate (M00022)
* Tryptophan biosynthesis, chorismate => tryptophan (M00023)
* C10-C20 isoprenoid biosynthesis, bacteria (M00364)
* C10-C20 isoprenoid biosynthesis, archaea (M00365)
* Histidine biosynthesis, PRPP => histidine (M00026)
* Glyoxylate cycle (M00012)
* Pantothenate biosynthesis, valine/L-aspartate => pantothenate (M00119)
* Threonine biosynthesis, aspartate => homoserine => threonine (M00018)
* C5 isoprenoid biosynthesis, non-mevalonate pathway (M00096)
* Leucine biosynthesis, 2-oxoisovalerate => 2-oxoisocaproate (M00432)
* dTDP-L-Rha biosynthesis, Glc-1P => dTDP-L-Rha (M00793)

Related pathways
* Glycolysis / Gluconeogenesis; Citrate cycle (TCA cycle); Pentose phosphate pathway; Ascorbate and aldarate metabolism; Mycolic acid biosynthesis; Ubiquinone and other terpenoid-quinone biosynthesis; Arginine biosynthesis; Purine metabolism; Alanine, aspartate and glutamate metabolism; Glycine, serine and threonine metabolism; Monobactam biosynthesis; Cysteine and methionine metabolism; Valine, leucine and isoleucine degradation; Valine, leucine and isoleucine biosynthesis; Lysine biosynthesis; Carbapenem biosynthesis; Histidine metabolism; Tryptophan metabolism; Phenylalanine, tyrosine and tryptophan biosynthesis; Novobiocin biosynthesis; Cyanoamino acid metabolism; Starch and sucrose metabolism; Streptomycin biosynthesis; Polyketide sugar unit biosynthesis; Acarbose and validamycin biosynthesis; Glycerophospholipid metabolism; Glyoxylate and dicarboxylate metabolism; Butanoate metabolism; Riboflavin metabolism; Pantothenate and CoA biosynthesis; Porphyrin metabolism; Terpenoid backbone biosynthesis; Biosynthesis of various antibiotics; Biosynthesis of various plant secondary metabolites; Biosynthesis of siderophore group nonribosomal peptides
